SRR9206512.asm1 (Gibbons-Lab/2021_microbiome_course_data): Selenoamino acid metabolism
Organism: an organism or community that the file does not name
6 reactions and 6 genes.
The model file names no subsystems; reactions are grouped by the subsystem or pathway that their identifiers have in BiGG, VMH, KEGG or MetaCyc, so a group may be only a fragment of its pathway.

1. Se-Adenosylselenohomocysteine hydrolase (SEAHCYSHYD), EC 3.3.1.1
   H2O + Se-Adenosylselenohomocysteine => Adenosine + Selenohomocysteine  (cytosol)
   Genes: k141_194_116

2. Se-Adenosylselenohomocysteine hydrolase (SEAHCYSHYD_1), EC 3.3.1.1
   H2O + Se-Adenosylselenohomocysteine <=> Adenosine + Selenohomocysteine  (cytosol)
   Genes: k141_194_116

3. Selenate adenylyltransferase (SELADT), EC 2.7.7.4
   ATP + H+ + Selenate => Adenylylselenate + Diphosphate  (cytosol)
   Genes: k141_161_5 or (k141_161_3 and k141_161_4)

4. Adenylyl-selenate kinase (ADSELK), EC 2.7.1.25
   Adenylylselenate + ATP => 3'-Phosphoadenylylselenate + ADP + H+  (cytosol)
   Genes: k141_161_5 or (k141_161_3 and k141_161_4)

5. O3-Acetyl-L-serine acetate-lyase (adding hydrogen sulfide), cytosol (ACSERL), EC 2.5.1.47
   O-Acetyl-L-serine + Selenide => Acetate + Selenocysteine  (cytosol)
   Genes: k141_143_20

6. Selenocysteine lyase (nadph) (SELCYSLY3)
   NADPH + Selenocysteine => L-Alanine + NADP+ + Selenide  (cytosol)
   Genes: k141_73_6

Genes: k141_143_20, k141_161_5, k141_161_3, k141_161_4, k141_194_116, k141_73_6